Lactobacillus rhamnosus strain Lrh31 (Tjmoutinho/Lactobacillus): Riboflavin metabolism
Organism: Lacticaseibacillus rhamnosus
3 reactions and 2 genes.
The model file names no subsystems; reactions are grouped by the subsystem or pathway that their identifiers have in BiGG, VMH, KEGG or MetaCyc, so a group may be only a fragment of its pathway.

1. ATP:riboflavin 5'-phosphotransferase, EC 2.7.1.26
   ATP + Riboflavin <=> ADP + FMN + H+  (cytosol)
   Genes: 47715_._140_._peg_._2914 and 47715_._140_._peg_._2914

2. ATP:FMN adenylyltransferase, EC 2.7.7.2
   ATP + FMN => PPi + FAD  (cytosol)
   Genes: 47715_._140_._peg_._2914 and 47715_._140_._peg_._2914

3. 2,5-Diamino-6-hydroxy-4-(5-phosphoribosylamino)-pyrimidine 2-aminohydrolase, EC 3.5.4.26
   H2O + H+ + 2,5-Diamino-6-(5'-phosphoribosylamino)-4-pyrimidineone => NH3 + 5-Amino-6--5-phosphoribosylaminouracil  (cytosol)
   Genes: 47715_._140_._peg_._1141